One subsystem of EMBL GEMs Aeromicrobium massiliense JC14, a genome-scale metabolic model of Aeromicrobium massiliense JC14: 5 reactions and 3 genes.
The model file names no subsystems; reactions are grouped by the subsystem or pathway that their identifiers have in BiGG, VMH, KEGG or MetaCyc, so a group may be only a fragment of its pathway.

1. Aminoacetaldehyde oxidation
   Aminoacetaldehyde + H2O + NAD+ → Glycine + 2 H+ + NADH  (cytosol)
   Genes: WP_019144755.1

2. MSHAMID
   H2O + Bimane conjugated mycothiol (mtb) → 1D-myo-inositol 2-deoxy-D-glucopyranoside + Acetyl-cystine-bimane  (cytosol)
   Genes: WP_019144909.1

3. Mycothiol synthase
   Acetyl-CoA + Cys-1D-myo-inositol 2-deoxy-D-glucopyranoside → CoA + Mycothiol (reduced)  (cytosol)
   Genes: WP_019144613.1

4. PAPSSH, EC 3.6.2.2
   H2O + 3'-Phosphoadenylyl sulfate → 2 H+ + Adenosine 3',5'-bisphosphate + Sulfate  (cytosol)

5. Sulfite reductase (ferredoxin dependent)
   8 H+ + Sulfite + 3 Ferredoxin (reduced form 4:2) → 3 H2O + Hydrogen sulfide + 3 Ferredoxin (oxidized form 4:2)  (cytosol)

Subsystem: Sulfur metabolism